guaiacol biosynthesis in Nostoc punctiforme
Subsystem of Nostoc-punctiforme (paromita98/RECONSTRUCTION-OF-GENOME-SCALE-METABOLIC-MODEL), a genome-scale metabolic model of Nostoc punctiforme. It holds 9 reactions.

reaction | equation | compartment | EC | gene rule | PMID
rxn00596_c0: S-Adenosyl-L-methionine:catechol O-methyltransferase | Catechol + S-Adenosyl-L-methionine <=> H+ + S-Adenosyl-homocysteine + Guaiacol | cytosol | 2.1.1.6 | - | -
rxn01838_c0: S-Adenosyl-L-methionine:catechol O-methyltransferase | S-Adenosyl-L-methionine + Arterenol <=> H+ + S-Adenosyl-homocysteine + L-Normetanephrine | cytosol | 2.1.1.6 | - | -
rxn02088_c0: S-Adenosyl-L-methionine:catechol O-methyltransferase | S-Adenosyl-L-methionine + L-Adrenaline <=> H+ + S-Adenosyl-homocysteine + L-Metanephrine | cytosol | 2.1.1.6 | - | -
rxn02367_c0: S-Adenosyl-L-methionine:catechol O-methyltransferase | S-Adenosyl-L-methionine + Homoprotocatechuate <=> H+ + S-Adenosyl-homocysteine + Homovanillate | cytosol | 2.1.1.6 | - | -
rxn02994_c0: S-Adenosyl-L-methionine:catechol O-methyltransferase | S-Adenosyl-L-methionine + Dopamine <=> H+ + S-Adenosyl-homocysteine + 3-Methoxytyramine | cytosol | 2.1.1.6 | - | -
rxn03258_c0: S-adenosyl-L-methionine:2-Hydroxyestrone O-methyltransferase | S-Adenosyl-L-methionine + 2-Hydroxyestrone <=> H+ + S-Adenosyl-homocysteine + 2-Methoxyestrone | cytosol | 2.1.1.6 | - | -
rxn03260_c0: rxn03260 | S-Adenosyl-L-methionine + 2-OH-Estradiol <=> H+ + S-Adenosyl-homocysteine + 2-Methoxyestradiol-17beta | cytosol | 2.1.1.6 | - | -
rxn03334_c0: S-Adenosyl-L-methionine:catechol O-methyltransferase | S-Adenosyl-L-methionine + 3,4-Dihydroxyphenylethyleneglycol <=> H+ + S-Adenosyl-homocysteine + 3-Methoxy-4-hydroxyphenylethyleneglycol | cytosol | 2.1.1.6 | - | -
rxn03339_c0: S-Adenosyl-L-methionine:catechol O-methyltransferase | S-Adenosyl-L-methionine + Dihydroxymandelic acid <=> H+ + S-Adenosyl-homocysteine + Vanillylmandelic acid | cytosol | 2.1.1.6 | - | -